Cardiolipin Biosynthesis CL(20:4(5Z,8Z,11Z,14Z)/18:0/16:1(9Z)/16:0) (SMP0238565)

Organism: Homo sapiens
Category: Metabolite Pathway / Metabolic

Summary
Cardiolipin (CL) is an important component of the inner mitochondrial membrane where it constitutes about 20% of the total lipid composition. It is essential for the optimal function of numerous enzymes that are involved in mitochondrial energy metabolism (Wikipedia). Cardiolipin biosynthesis occurs mainly in the mitochondria, but there also exists an alternative synthesis route for CDP-diacylglycerol that takes place in the endoplasmic reticulum. This second route may supplement this pathway. All membrane-localized enzymes are coloured dark green in the image. First, dihydroxyacetone phosphate (or glycerone phosphate) from glycolysis is used by the cytosolic enzyme glycerol-3-phosphate dehydrogenase [NAD(+)] to synthesize sn-glycerol 3-phosphate. Second, the mitochondrial outer membrane enzyme glycerol-3-phosphate acyltransferase esterifies an acyl-group to the sn-1 position of sn-glycerol 3-phosphate to form 1-acyl-sn-glycerol 3-phosphate (lysophosphatidic acid or LPA). Third, the enzyme 1-acyl-sn-glycerol-3-phosphate acyltransferase converts LPA into phosphatidic acid (PA or 1,2-diacyl-sn-glycerol 3-phosphate) by esterifying an acyl-group to the sn-2 position of the glycerol backbone. PA is then transferred to the inner mitochondrial membrane to continue cardiolipin synthesis. Fourth, magnesium-dependent phosphatidate cytidylyltransferase catalyzes the conversion of PA into CDP-diacylglycerol. Fifth, CDP-diacylglycerol--glycerol-3-phosphate 3-phosphatidyltransferase synthesizes phosphatidylglycerophosphate (PGP). Sixth, phosphatidylglycerophosphatase and protein-tyrosine phosphatase dephosphorylates PGP to form phosphatidylglycerol (PG). Last, cardiolipin synthase catalyzes the synthesis of cardiolipin by transferring a phosphatidyl group from a second CDP-diacylglycerol to PG. It requires a divalent metal cation cofactor.

Proteins
Glycerol-3-phosphate dehydrogenase [NAD(+)], cytoplasmic (GPD1, P21695); 1-Acyl-sn-glycerol-3-phosphate acyltransferase epsilon (AGPAT5, Q9NUQ2); Phosphatidate cytidylyltransferase 2 (CDS2, O95674); CDP-diacylglycerol--glycerol-3-phosphate 3-phosphatidyltransferase, mitochondrial (PGS1, Q32NB8); Phosphatidylglycerophosphatase and protein-tyrosine phosphatase 1 (PTPMT1, Q8WUK0); Cardiolipin synthase (CRLS1, Q9UJA2); Glycerol-3-phosphate acyltransferase

Genes in the diagram
GPAM

Metabolites
Arachidonyl-CoA; CDP-DG(16:1(9Z)/16:0); CDP-DG(20:4(5Z,8Z,11Z,14Z)/18:0); Coenzyme A; Cytidine monophosphate; Cytidine triphosphate; Dihydroxyacetone phosphate; Glycerol 3-phosphate; Hydrogen Ion; LysoPA(20:4(5Z,8Z,11Z,14Z)/0:0); NAD; NADH; PA(20:4(5Z,8Z,11Z,14Z)/18:0); PG(16:0/16:0); PGP(20:4(5Z,8Z,11Z,14Z)/18:0); Phosphate; Pyrophosphate; Stearoyl-CoA; Water

Reactions among these elements
1. Dihydroxyacetone phosphate + NADH => Glycerol 3-phosphate + NAD; catalysed by Glycerol-3-phosphate dehydrogenase [NAD(+)], cytoplasmic (GPD1)
2. Arachidonyl-CoA + Glycerol 3-phosphate => Coenzyme A + LysoPA(20:4(5Z,8Z,11Z,14Z)/0:0); catalysed by Glycerol-3-phosphate acyltransferase (GPAM)
3. LysoPA(20:4(5Z,8Z,11Z,14Z)/0:0) + Stearoyl-CoA => PA(20:4(5Z,8Z,11Z,14Z)/18:0) + Coenzyme A; catalysed by 1-Acyl-sn-glycerol-3-phosphate acyltransferase epsilon (AGPAT5)
4. Cytidine triphosphate + PA(20:4(5Z,8Z,11Z,14Z)/18:0) => Pyrophosphate + CDP-DG(20:4(5Z,8Z,11Z,14Z)/18:0); catalysed by Phosphatidate cytidylyltransferase 2 (CDS2)
5. CDP-DG(20:4(5Z,8Z,11Z,14Z)/18:0) + Glycerol 3-phosphate => PGP(20:4(5Z,8Z,11Z,14Z)/18:0) + Cytidine monophosphate; catalysed by CDP-diacylglycerol--glycerol-3-phosphate 3-phosphatidyltransferase, mitochondrial (PGS1)

References
PMID 16678169, PMID 21173190, PMID 22409430, PMID 18238778, PMID 16460752, PMID 24549054, PMID 7772607, PMID 14702039, PMID 17974005